KBase model GCF_000325745.1: Glycerophospholipid metabolism
Organism: Liberibacter crescens BT-1
88 reactions and 9 genes.
The model file names no subsystems; reactions are grouped by the subsystem or pathway that their identifiers have in BiGG, VMH, KEGG or MetaCyc, so a group may be only a fragment of its pathway.

- H2O + 1-Acyl-sn-glycero-3-phosphoethanolamine hexadec-9-enoyl <-> H+ + Glycerophosphoethanolamine + hexadecenoate in the cytosol. Lysophospholipase L1 (2-acylglycerophosphoethanolamine, n-C16:1) (periplasm) (EC 3.1.1.5), encoded by B488_RS02755.
- H2O + 2-Acyl-sn-glycero-3-phosphoethanolamine dodecanoyl <-> H+ + Glycerophosphoethanolamine + ddca in the cytosol. Lysophospholipase L2 (2-acylglycerophosphoethanolamine, n-C12:0) (EC 3.1.1.5), encoded by B488_RS02755.
- H2O + L-2-Lysophosphatidylethanolamine <-> H+ + Glycerophosphoethanolamine + octadecenoate in the cytosol. Lysophospholipase L1 (2-acylglycerophosphoethanolamine, n-C18:1) (periplasm) (EC 3.1.1.5), encoded by B488_RS02755.
- H2O + 2-Acyl-sn-glycero-3-phosphoethanolamine (n-C16:0) <-> H+ + Palmitate + Glycerophosphoethanolamine in the cytosol. Lysophospholipase L2 (2-acylglycerophosphoethanolamine, n-C16:0) (EC 3.1.1.5), encoded by B488_RS02755.
- H2O + 1-hexadecanoyl-sn-glycerol 3-phosphate <-> 2 H+ + Glycerol-3-phosphate + Palmitate in the cytosol. Lysophospholipase L1 (2-acylglycerophosphotidate, n-C16:0) (periplasm) (EC 3.1.1.5), encoded by B488_RS02755.
- H2O + 2-dodecanoyl-sn-glycerol 3-phosphate <-> 2 H+ + Glycerol-3-phosphate + ddca in the cytosol. Lysophospholipase L2 (2-acylglycerophosphotidate, n-C12:0) (EC 3.1.1.5), encoded by B488_RS02755.
- H2O + 1-dodecanoyl-sn-glycerol 3-phosphate <-> H+ + Glycerol-3-phosphate + ddca in the cytosol. Lysophospholipase L1 (2-acylglycerophosphotidate, n-C12:0) (periplasm) (EC 3.1.1.5), encoded by B488_RS02755.
- H2O + 2-octadec-11-enoyl-sn-glycerol 3-phosphate <-> 2 H+ + Glycerol-3-phosphate + octadecenoate in the cytosol. Lysophospholipase L2 (2-acylglycerophosphotidate, n-C18:1) (EC 3.1.1.5), encoded by B488_RS02755.
- H2O + 1-octadec-11-enoyl-sn-glycerol 3-phosphate <-> 2 H+ + Glycerol-3-phosphate + octadecenoate in the cytosol. Lysophospholipase L1 (2-acylglycerophosphotidate, n-C18:1) (periplasm) (EC 3.1.1.5), encoded by B488_RS02755.
- NADP + Glycerol-3-phosphate <-> NADPH + H+ + Glycerone-phosphate in the cytosol. sn-Glycerol-3-phosphate:NADP+ 2-oxidoreductase (EC 1.1.1.94), encoded by B488_RS03640. KEGG R00844.
- NAD + Glycerol-3-phosphate <-> NADH + H+ + Glycerone-phosphate in the cytosol. sn-Glycerol-3-phosphate:NAD+ 2-oxidoreductase (EC 1.1.1.8, 1.1.1.94), encoded by B488_RS03640. KEGG R00842.
- H+ + Glycerol-3-phosphate + Octadecanoyl-ACP -> ACP + 1-octadecanoyl-sn-glycerol 3-phosphate in the cytosol. glycerol-3-phosphate acyltransferase (C18:0) (EC 2.3.1.15), encoded by B488_RS01800 and B488_RS04590.
- H2O + 1-octadecanoyl-sn-glycerol 3-phosphate <-> H+ + Glycerol-3-phosphate + ocdca in the cytosol. Lysophospholipase L1 (2-acylglycerophosphotidate, n-C18:0) (periplasm) (EC 3.1.1.5), encoded by B488_RS02755.
- Glycerol-3-phosphate + CDP-1,2-dihexadecanoylglycerol <-> CMP + Phosphatidylglycerophosphate dihexadecanoyl in the cytosol. Phosphatidylglycerol synthase (n-C16:0) (EC 2.7.8.5), encoded by B488_RS05610.
- Glycerol-3-phosphate + CDP-1,2-dioctadec-11-enoylglycerol <-> CMP + Phosphatidylglycerophosphate dioctadec-11-enoyl in the cytosol. Phosphatidylglycerol synthase (n-C18:1) (EC 2.7.8.5), encoded by B488_RS05610.
- H2O + 2-octadecanoyl-sn-glycerol 3-phosphate <-> 2 H+ + Glycerol-3-phosphate + ocdca in the cytosol. Lysophospholipase L2 (2-acylglycerophosphotidate, n-C18:0) (EC 3.1.1.5), encoded by B488_RS02755.
- H2O + 2-hexadec-9-enoyl-sn-glycerol 3-phosphate <-> 2 H+ + Glycerol-3-phosphate + hexadecenoate in the cytosol. Lysophospholipase L2 (2-acylglycerophosphotidate, n-C16:1) (EC 3.1.1.5), encoded by B488_RS02755.
- Glycerol-3-phosphate + Dodecanoyl-ACP -> ACP + 1-dodecanoyl-sn-glycerol 3-phosphate in the cytosol. glycerol-3-phosphate acyltransferase (C12:0) (EC 2.3.1.15), encoded by B488_RS01800 and B488_RS04590.
- Glycerol-3-phosphate + CDP-1,2-dioctadecanoylglycerol <-> CMP + Phosphatidylglycerophosphate dioctadecanoyl in the cytosol. Phosphatidylglycerol synthase (n-C18:0) (EC 2.7.8.5), encoded by B488_RS05610.
- H2O + Phosphatidylglycerophosphate dioctadecanoyl -> Phosphate + H+ + Phosphatidylglycerol dioctadecanoyl in the cytosol. phosphatidylglycerol phosphate phosphatase (n-C18:0) (EC 3.1.3.27), no gene assigned.
- H2O + 2-hexadecanoyl-sn-glycerol 3-phosphate <-> 2 H+ + Glycerol-3-phosphate + Palmitate in the cytosol. Lysophospholipase L2 (2-acylglycerophosphotidate, n-C16:0) (EC 3.1.1.5), encoded by B488_RS02755.
- Glycerol-3-phosphate + Myristoyl-ACP -> ACP + 1-tetradecanoyl-sn-glycerol 3-phosphate in the cytosol. glycerol-3-phosphate acyltransferase (C14:0) (EC 2.3.1.15), encoded by B488_RS01800 and B488_RS04590.
- H2O + 1-tetradecanoyl-sn-glycerol 3-phosphate <-> H+ + Glycerol-3-phosphate + Myristic acid in the cytosol. Lysophospholipase L1 (2-acylglycerophosphotidate, n-C14:0) (periplasm) (EC 3.1.1.5), encoded by B488_RS02755.
- 2 H+ + Glycerol-3-phosphate + Octadecenoyl-ACP -> ACP + 1-octadec-11-enoyl-sn-glycerol 3-phosphate in the cytosol. glycerol-3-phosphate acyltransferase (C18:1) (EC 2.3.1.15), encoded by B488_RS01800 and B488_RS04590.
- Glycerol-3-phosphate + CDP-1,2-ditetradec-7-enoylglycerol <-> CMP + Phosphatidylglycerophosphate ditetradec-7-enoyl in the cytosol. Phosphatidylglycerol synthase (n-C14:1) (EC 2.7.8.5), encoded by B488_RS05610.
- H2O + 2-tetradecanoyl-sn-glycerol 3-phosphate <-> 2 H+ + Glycerol-3-phosphate + Myristic acid in the cytosol. Lysophospholipase L2 (2-acylglycerophosphotidate, n-C14:0) (EC 3.1.1.5), encoded by B488_RS02755.
- 2 H+ + Glycerol-3-phosphate + Tetradecenoyl-ACP -> ACP + 1-tetradec-7-enoyl-sn-glycerol 3-phosphate in the cytosol. glycerol-3-phosphate acyltransferase (C14:1) (EC 2.3.1.15), encoded by B488_RS01800 and B488_RS04590.
- H2O + 1-tetradec-7-enoyl-sn-glycerol 3-phosphate -> 2 H+ + Glycerol-3-phosphate + tetradecenoate in the cytosol. Lysophospholipase L1 (2-acylglycerophosphotidate, n-C14:1) (periplasm) (EC 3.1.1.5), encoded by B488_RS02755.
- Glycerol-3-phosphate + CDP-1,2-ditetradecanoylglycerol <-> CMP + Phosphatidylglycerophosphate ditetradecanoyl in the cytosol. Phosphatidylglycerol synthase (n-C14:0) (EC 2.7.8.5), encoded by B488_RS05610.
- 2 H+ + Glycerol-3-phosphate + Hexadecenoyl-ACP -> ACP + 1-hexadec-9-enoyl-sn-glycerol 3-phosphate in the cytosol. glycerol-3-phosphate acyltransferase (C16:1) (EC 2.3.1.15), encoded by B488_RS01800 and B488_RS04590.
- H2O + 1-hexadec-9-enoyl-sn-glycerol 3-phosphate <-> 2 H+ + Glycerol-3-phosphate + hexadecenoate in the cytosol. Lysophospholipase L1 (2-acylglycerophosphotidate, n-C16:1) (periplasm) (EC 3.1.1.5), encoded by B488_RS02755.
- 2 H+ + Glycerol-3-phosphate + Palmitoyl-ACP -> ACP + 1-hexadecanoyl-sn-glycerol 3-phosphate in the cytosol. glycerol-3-phosphate acyltransferase (C16:0) (EC 2.3.1.15), encoded by B488_RS01800 and B488_RS04590.
- Glycerol-3-phosphate + CDP-1,2-didodecanoylglycerol <-> CMP + Phosphatidylglycerophosphate didodecanoyl in the cytosol. Phosphatidylglycerol synthase (n-C12:0) (EC 2.7.8.5), encoded by B488_RS05610.
- Glycerol-3-phosphate + CDP-1,2-dihexadec-9-enoylglycerol <-> CMP + Phosphatidylglycerophosphate dihexadec-9-enoyl in the cytosol. Phosphatidylglycerol synthase (n-C16:1) (EC 2.7.8.5), encoded by B488_RS05610.
- H2O + 1-Acyl-sn-glycero-3-phosphoglycerol hexadec-9-enoyl <-> H+ + Glycerophosphoglycerol + hexadecenoate in the cytosol. Lysophospholipase L1 (2-acylglycerophosphoglycerol, n-C16:1) (periplasm) (EC 3.1.1.5), encoded by B488_RS02755.
- H2O + 2-Acyl-sn-glycero-3-phosphoglycerol dodecanoyl <-> H+ + ddca + Glycerophosphoglycerol in the cytosol. Lysophospholipase L2 (2-acylglycerophosphoglycerol, n-C12:0) (EC 3.1.1.5), encoded by B488_RS02755.
- H2O + 1-Acyl-sn-glycero-3-phosphoethanolamine dodecanoyl <-> H+ + Glycerophosphoethanolamine + ddca in the cytosol. Lysophospholipase L1 (2-acylglycerophosphoethanolamine, n-C12:0) (periplasm) (EC 3.1.1.5), encoded by B488_RS02755.
- H2O + 2-Acyl-sn-glycero-3-phosphoethanolamine octadec-11-enoyl <-> H+ + Glycerophosphoethanolamine + octadecenoate in the cytosol. Lysophospholipase L2 (2-acylglycerophosphoethanolamine, n-C18:1) (EC 3.1.1.5), encoded by B488_RS02755.
- H2O + 2-Acyl-sn-glycero-3-phosphoethanolamine tetradecanoyl <-> H+ + Glycerophosphoethanolamine + Myristic acid in the cytosol. Lysophospholipase L2 (2-acylglycerophosphoethanolamine, n-C14:0) (EC 3.1.1.5), encoded by B488_RS02755.
- H2O + 2-Acyl-sn-glycero-3-phosphoethanolamine (n-C18:0) <-> H+ + Glycerophosphoethanolamine + ocdca in the cytosol. Lysophospholipase L2 (2-acylglycerophosphoethanolamine, n-C18:0) (EC 3.1.1.5), encoded by B488_RS02755.
- H2O + 1-Acyl-sn-glycero-3-phosphoethanolamine tetradecanoyl <-> H+ + Glycerophosphoethanolamine + Myristic acid in the cytosol. Lysophospholipase L1 (2-acylglycerophosphoethanolamine, n-C14:0) (periplasm) (EC 3.1.1.5), encoded by B488_RS02755.
- H2O + 1-Acyl-sn-glycero-3-phosphoethanolamine hexadecanoyl <-> H+ + Palmitate + Glycerophosphoethanolamine in the cytosol. Lysophospholipase L1 (2-acylglycerophosphoethanolamine, n-C16:0) (periplasm) (EC 3.1.1.5), encoded by B488_RS02755.
- H2O + 1-Acyl-sn-glycero-3-phosphoglycerol hexadecanoyl <-> H+ + Palmitate + Glycerophosphoglycerol in the cytosol. Lysophospholipase L1 (2-acylglycerophosphoglycerol, n-C16:0) (periplasm) (EC 3.1.1.5), encoded by B488_RS02755.
- H2O + 2-Acyl-sn-glycero-3-phosphoglycerol hexadecanoyl <-> H+ + Palmitate + Glycerophosphoglycerol in the cytosol. Lysophospholipase L2 (2-acylglycerophosphoglycerol, n-C16:0) (EC 3.1.1.5), encoded by B488_RS02755.
- H2O + 1-Acyl-sn-glycero-3-phosphoglycerol octadecanoyl <-> H+ + ocdca + Glycerophosphoglycerol in the cytosol. Lysophospholipase L1 (2-acylglycerophosphoglycerol, n-C18:0) (periplasm) (EC 3.1.1.5), encoded by B488_RS02755.
- H2O + 2-Acyl-sn-glycero-3-phosphoglycerol octadecanoyl <-> H+ + ocdca + Glycerophosphoglycerol in the cytosol. Lysophospholipase L2 (2-acylglycerophosphoglycerol, n-C18:0) (EC 3.1.1.5), encoded by B488_RS02755.
- H+ + ocdca + 2-octadecanoyl-sn-glycerol 3-phosphate -> H2O + 1,2-dioctadecanoyl-sn-glycerol 3-phosphate in the cytosol. Phospholipase A1 (phosphatidate, n-C18:0) (periplasm) (EC 3.1.1.32), no gene assigned.
- CTP + 1,2-dioctadecanoyl-sn-glycerol 3-phosphate <-> PPi + H+ + CDP-1,2-dioctadecanoylglycerol in the cytosol. CDP-diacylglycerol synthetase (n-C18:0) (EC 2.7.7.41), encoded by B488_RS00225.
- L-Serine + CDP-1,2-dioctadecanoylglycerol -> CMP + 2 H+ + phosphatidylserine dioctadecanoyl in the cytosol. Phosphatidylserine syntase (n-C18:0) (EC 2.7.8.8), encoded by B488_RS05435.
- 2 H+ + phosphatidylserine dioctadecanoyl <-> CO2 + phosphatidylethanolamine dioctadecanoyl in the cytosol. Phosphatidylserine decarboxylase (n-C18:0) (EC 4.1.1.65), encoded by B488_RS05430.
- ATP + 1,2-Diacyl-sn-glycerol dioctadecanoyl <-> ADP + 1,2-dioctadecanoyl-sn-glycerol 3-phosphate in the cytosol. diacylglycerol kinase (n-C18:0) (EC 2.7.1.107), encoded by B488_RS06110.
- H2O + 1-Acyl-sn-glycero-3-phosphoglycerol tetradec-7-enoyl <-> H+ + Glycerophosphoglycerol + tetradecenoate in the cytosol. Lysophospholipase L1 (2-acylglycerophosphoglycerol, n-C14:1) (periplasm) (EC 3.1.1.5), encoded by B488_RS02755.
- H2O + 2-Acyl-sn-glycero-3-phosphoglycerol tetradecanoyl <-> H+ + Glycerophosphoglycerol + Myristic acid in the cytosol. Lysophospholipase L2 (2-acylglycerophosphoglycerol, n-C14:0) (EC 3.1.1.5), encoded by B488_RS02755.
- H2O + 2-Acyl-sn-glycero-3-phosphoglycerol octadec-11-enoyl <-> H+ + Glycerophosphoglycerol + octadecenoate in the cytosol. Lysophospholipase L2 (2-acylglycerophosphoglycerol, n-C18:1) (EC 3.1.1.5), encoded by B488_RS02755.
- H2O + 1-Acyl-sn-glycero-3-phosphoglycerol dodecanoyl <-> H+ + ddca + Glycerophosphoglycerol in the cytosol. Lysophospholipase L1 (2-acylglycerophosphoglycerol, n-C12:0) (periplasm) (EC 3.1.1.5), encoded by B488_RS02755.
- H2O + 1-Acyl-sn-glycero-3-phosphoglycerol tetradecanoyl <-> H+ + Glycerophosphoglycerol + Myristic acid in the cytosol. Lysophospholipase L1 (2-acylglycerophosphoglycerol, n-C14:0) (periplasm) (EC 3.1.1.5), encoded by B488_RS02755.
- H2O + 1-Acyl-sn-glycero-3-phosphoglycerol octadec-11-enoyl <-> H+ + Glycerophosphoglycerol + octadecenoate in the cytosol. Lysophospholipase L1 (2-acylglycerophosphoglycerol, n-C18:1) (periplasm) (EC 3.1.1.5), encoded by B488_RS02755.
- H2O + 2-Acyl-sn-glycero-3-phosphoglycerol hexadec-9-enoyl <-> H+ + Glycerophosphoglycerol + hexadecenoate in the cytosol. Lysophospholipase L2 (2-acylglycerophosphoglycerol, n-C16:1) (EC 3.1.1.5), encoded by B488_RS02755.
- H2O + 2-Acyl-sn-glycero-3-phosphoethanolamine hexadec-9-enoyl <-> H+ + Glycerophosphoethanolamine + hexadecenoate in the cytosol. Lysophospholipase L2 (2-acylglycerophosphoethanolamine, n-C16:1) (EC 3.1.1.5), encoded by B488_RS02755.
- H2O + 1-Acyl-sn-glycero-3-phosphoethanolamine tetradec-7-enoyl <-> H+ + Glycerophosphoethanolamine + tetradecenoate in the cytosol. Lysophospholipase L1 (2-acylglycerophosphoethanolamine, n-C14:1) (periplasm) (EC 3.1.1.5), encoded by B488_RS02755.
- ATP + 1,2-Diacyl-sn-glycerol ditetradec-7-enoyl <-> ADP + 1,2-ditetradec-7-enoyl-sn-glycerol 3-phosphate in the cytosol. diacylglycerol kinase (n-C14:1) (EC 2.7.1.107), encoded by B488_RS06110.
- CTP + 1,2-ditetradec-7-enoyl-sn-glycerol 3-phosphate <-> PPi + H+ + CDP-1,2-ditetradec-7-enoylglycerol in the cytosol. CDP-diacylglycerol synthetase (n-C14:1) (EC 2.7.7.41), encoded by B488_RS00225.
- L-Serine + CDP-1,2-ditetradec-7-enoylglycerol -> CMP + 2 H+ + phosphatidylserine ditetradec-7-enoyl in the cytosol. Phosphatidylserine syntase (n-C14:1) (EC 2.7.8.8), encoded by B488_RS05435.
- 2 H+ + phosphatidylserine ditetradec-7-enoyl <-> CO2 + phosphatidylethanolamine ditetradec-7-enoyl in the cytosol. Phosphatidylserine decarboxylase (n-C14:1) (EC 4.1.1.65), encoded by B488_RS05430.
- ATP + 1,2-Diacyl-sn-glycerol dioctadec-11-enoyl <-> ADP + 1,2-dioctadec-11-enoyl-sn-glycerol 3-phosphate in the cytosol. diacylglycerol kinase (n-C18:1) (EC 2.7.1.107), encoded by B488_RS06110.
- CTP + 1,2-dioctadec-11-enoyl-sn-glycerol 3-phosphate <-> PPi + H+ + CDP-1,2-dioctadec-11-enoylglycerol in the cytosol. CDP-diacylglycerol synthetase (n-C18:1) (EC 2.7.7.41), encoded by B488_RS00225.
- L-Serine + CDP-1,2-dioctadec-11-enoylglycerol -> CMP + 2 H+ + phosphatidylserine dioctadec-11-enoyl in the cytosol. Phosphatidylserine syntase (n-C18:1) (EC 2.7.8.8), encoded by B488_RS05435.
- 2 H+ + phosphatidylserine dioctadec-11-enoyl <-> CO2 + phosphatidylethanolamine dioctadec-11-enoyl in the cytosol. Phosphatidylserine decarboxylase (n-C18:1) (EC 4.1.1.65), encoded by B488_RS05430.
- ATP + 1,2-Diacyl-sn-glycerol dihexadecanoyl <-> ADP + 1,2-dihexadecanoyl-sn-glycerol 3-phosphate in the cytosol. diacylglycerol kinase (n-C16:0) (EC 2.7.1.107), encoded by B488_RS06110.
- CTP + 1,2-dihexadecanoyl-sn-glycerol 3-phosphate <-> PPi + H+ + CDP-1,2-dihexadecanoylglycerol in the cytosol. CDP-diacylglycerol synthetase (n-C16:0) (EC 2.7.7.41), encoded by B488_RS00225.
- L-Serine + CDP-1,2-dihexadecanoylglycerol -> CMP + 2 H+ + phosphatidylserine dihexadecanoyl in the cytosol. Phosphatidylserine syntase (n-C16:0) (EC 2.7.8.8), encoded by B488_RS05435.
- 2 H+ + phosphatidylserine dihexadecanoyl <-> CO2 + phosphatidylethanolamine dihexadecanoyl in the cytosol. Phosphatidylserine decarboxylase (n-C16:0) (EC 4.1.1.65), encoded by B488_RS05430.
- H2O + 2-Acyl-sn-glycero-3-phosphoglycerol tetradec-7-enoyl -> H+ + Glycerophosphoglycerol + tetradecenoate in the cytosol. Lysophospholipase L2 (2-acylglycerophosphoglycerol, n-C14:1) (EC 3.1.1.5), encoded by B488_RS02755.
- H2O + 2-Acyl-sn-glycero-3-phosphoethanolamine tetradec-7-enoyl -> H+ + Glycerophosphoethanolamine + tetradecenoate in the cytosol. Lysophospholipase L2 (2-acylglycerophosphoethanolamine, n-C14:1) (EC 3.1.1.5), encoded by B488_RS02755.
- H2O + H+ + L-2-Lysophosphatidylethanolamine -> Glycerophosphoethanolamine + ocdca in the cytosol. Lysophospholipase L1 (2-acylglycerophosphoethanolamine, n-C18:0) (periplasm) (EC 3.1.1.5), encoded by B488_RS02755.
- H2O + 2-tetradec-7-enoyl-sn-glycerol 3-phosphate -> 2 H+ + Glycerol-3-phosphate + tetradecenoate in the cytosol. Lysophospholipase L2 (2-acylglycerophosphotidate, n-C14:1) (EC 3.1.1.5), encoded by B488_RS02755.
- ATP + 1,2-Diacyl-sn-glycerol didodecanoyl <-> ADP + 1,2-didodecanoyl-sn-glycerol 3-phosphate in the cytosol. diacylglycerol kinase (n-C12:0) (EC 2.7.1.107), encoded by B488_RS06110.
- CTP + 1,2-didodecanoyl-sn-glycerol 3-phosphate <-> PPi + H+ + CDP-1,2-didodecanoylglycerol in the cytosol. CDP-diacylglycerol synthetase (n-C12:0) (EC 2.7.7.41), encoded by B488_RS00225.
- L-Serine + CDP-1,2-didodecanoylglycerol -> CMP + 2 H+ + phosphatidylserine didodecanoyl in the cytosol. Phosphatidylserine syntase (n-C12:0) (EC 2.7.8.8), encoded by B488_RS05435.
- 2 H+ + phosphatidylserine didodecanoyl <-> CO2 + phosphatidylethanolamine didodecanoyl in the cytosol. Phosphatidylserine decarboxylase (n-C12:0) (EC 4.1.1.65), encoded by B488_RS05430.
- ATP + 1,2-Diacyl-sn-glycerol ditetradecanoyl <-> ADP + 1,2-ditetradecanoyl-sn-glycerol 3-phosphate in the cytosol. diacylglycerol kinase (n-C14:0) (EC 2.7.1.107), encoded by B488_RS06110.
- CTP + 1,2-ditetradecanoyl-sn-glycerol 3-phosphate <-> PPi + H+ + CDP-1,2-ditetradecanoylglycerol in the cytosol. CDP-diacylglycerol synthetase (n-C14:0) (EC 2.7.7.41), encoded by B488_RS00225.
- L-Serine + CDP-1,2-ditetradecanoylglycerol -> CMP + 2 H+ + phosphatidylserine ditetradecanoyl in the cytosol. Phosphatidylserine syntase (n-C14:0) (EC 2.7.8.8), encoded by B488_RS05435.
- 2 H+ + phosphatidylserine ditetradecanoyl <-> CO2 + phosphatidylethanolamine ditetradecanoyl in the cytosol. Phosphatidylserine decarboxylase (n-C14:0) (EC 4.1.1.65), encoded by B488_RS05430.
- ATP + 1,2-Diacyl-sn-glycerol dihexadec-9-enoyl <-> ADP + 1,2-dihexadec-9-enoyl-sn-glycerol 3-phosphate in the cytosol. diacylglycerol kinase (n-C16:1) (EC 2.7.1.107), encoded by B488_RS06110.
- CTP + 1,2-dihexadec-9-enoyl-sn-glycerol 3-phosphate <-> PPi + H+ + CDP-1,2-dihexadec-9-enoylglycerol in the cytosol. CDP-diacylglycerol synthetase (n-C16:1) (EC 2.7.7.41), encoded by B488_RS00225.
- L-Serine + CDP-1,2-dihexadec-9-enoylglycerol -> CMP + 2 H+ + phosphatidylserine dihexadec-9-enoyl in the cytosol. Phosphatidylserine syntase (n-C16:1) (EC 2.7.8.8), encoded by B488_RS05435.
- 2 H+ + phosphatidylserine dihexadec-9-enoyl <-> CO2 + phosphatidylethanolamine dihexadec-9enoyl in the cytosol. Phosphatidylserine decarboxylase (n-C16:1) (EC 4.1.1.65), encoded by B488_RS05430.

Genes: B488_RS02755, B488_RS06110, B488_RS00225, B488_RS05435, B488_RS05430, B488_RS03640, B488_RS01800, B488_RS04590, B488_RS05610